Lactobacillus vaccinostercus DSM 20634 (Tjmoutinho/Lactobacillus): Nicotinate and nicotinamide metabolism
Organism: Paucilactobacillus vaccinostercus DSM 20634
11 reactions and 13 genes.
The model file names no subsystems; reactions are grouped by the subsystem or pathway that their identifiers have in BiGG, VMH, KEGG or MetaCyc, so a group may be only a fragment of its pathway.

1. N-Ribosylnicotinamide:orthophosphate ribosyltransferase, EC 2.4.2.1
   Phosphate + N-Ribosylnicotinamide <-> H+ + Nicotinamide + Ribose 1-phosphate  (cytosol)
   Genes: 1423813_._3_._peg_._1078 or 1423813_._3_._peg_._205

2. Nicotinamide amidohydrolase, EC 3.5.1.19, 3.5.1.4
   H2O + Nicotinamide -> NH3 + Niacin  (cytosol)
   Genes: 1423813_._3_._peg_._1624

3. Nicotinate D-ribonucleoside:orthophosphate ribosyltransferase, EC 2.4.2.1
   Phosphate + Nicotinate D-ribonucleoside <-> H+ + Niacin + Ribose 1-phosphate  (cytosol)
   Genes: 1423813_._3_._peg_._1078

4. Nicotinate D-ribonucleotide:diphosphate phosphoribosyltransferase, EC 2.4.2.11
   PPi + Nicotinate ribonucleotide <-> PRPP + Niacin  (cytosol)
   Genes: 1423813_._3_._peg_._500 or 1423813_._3_._peg_._57

5. Nicotinate-nucleotide:pyrophosphate phosphoribosyltransferase (carboxylating), EC 2.4.2.19
   H+ + PRPP + Quinolinate -> CO2 + PPi + Nicotinate ribonucleotide  (cytosol)
   Genes: 1423813_._3_._peg_._1517

6. ATP:nicotinamide-nucleotide adenylyltransferase, EC 2.7.7.1, 2.7.7.18
   ATP + Nicotinate ribonucleotide <-> PPi + Deamido-NAD  (cytosol)
   Genes: 1423813_._3_._peg_._893 or 1423813_._3_._peg_._893

7. deamido-NAD+:ammonia ligase (AMP-forming), EC 6.3.1.5, 6.3.5.1
   ATP + NH3 + Deamido-NAD -> NAD + PPi + AMP + 2 H+  (cytosol)
   Genes: 1423813_._3_._peg_._501

8. NADPH:NAD+ oxidoreductase (B-specific), EC 1.6.1.1, 1.6.1.2, 1.6.1.3
   NAD + NADPH <-> NADH + NADP  (cytosol)
   Genes: (1423813_._3_._peg_._2228 or 1423813_._3_._peg_._2229) or 1423813_._3_._peg_._2227

9. ATP:N-ribosylnicotinamide 5'-phosphotransferase, EC 2.7.1.22
   ATP + N-Ribosylnicotinamide <-> ADP + H+ + Nicotinamide ribonucleotide  (cytosol)
   Genes: 1423813_._3_._peg_._2076

10. ATP:nicotinamide-nucleotide adenylyltransferase, EC 2.7.7.1, 2.7.7.18
   ATP + Nicotinamide ribonucleotide <-> NAD + PPi  (cytosol)
   Genes: 1423813_._3_._peg_._893

11. ATP:NAD+ 2'-phosphotransferase, EC 2.7.1.23
   ATP + NAD <-> NADP + ADP + H+  (cytosol)
   Genes: 1423813_._3_._peg_._2426

Genes: 1423813_._3_._peg_._1517, 1423813_._3_._peg_._1624, 1423813_._3_._peg_._893, 1423813_._3_._peg_._1078, 1423813_._3_._peg_._205, 1423813_._3_._peg_._2228, 1423813_._3_._peg_._2229, 1423813_._3_._peg_._2227, 1423813_._3_._peg_._500, 1423813_._3_._peg_._57, 1423813_._3_._peg_._2076, 1423813_._3_._peg_._2426, 1423813_._3_._peg_._501